AGORA 1.03 Parabacteroides distasonis ATCC 8503, a genome-scale metabolic model of Parabacteroides distasonis ATCC 8503: subsystems with one or two reactions

1. 4-Nitrophenyl phosphate phosphohydrolase
   4-nitrophenyl phosphate(2-) + Water => proton + hydrogenphosphate + 4-Hydroxynitrobenzene, p-Nitrophenol  (cytosol)
   Genes: 435591.18.peg.3224 or 435591.18.peg.484 or 435591.18.peg.928 or 435591.18.peg.3226
2. Acylamide aminohydrolase
   Benzamide + Water => benzoate + Ammonium  (cytosol)
   Genes: 435591.18.peg.1203
Subsystem: Aminobenzoate degradation

1. acetoin dehydrogenase complex
   (R)-Acetoin + Coenzyme A + Nicotinamide adenine dinucleotide <=> acetaldehyde + Acetyl-CoA + proton + Nicotinamide adenine dinucleotide - reduced  (cytosol)
   Genes: 435591.18.peg.692 and 435591.18.peg.690 and 435591.18.peg.689 and 435591.18.peg.689
Subsystem: Butanoate metabolism

1. 2 aminoethylphosphonate pyruvate transaminase
   (2-Aminoethyl)phosphonate + pyruvate => L-alanine + Phosphonoacetaldehyde  (cytosol)
   Genes: 435591.18.peg.2887
Subsystem: Phosphonate and phosphinate metabolism

1. Alcohol Dehydrogenase (Methanol), EC 1.1.1.244
   methanol + Nicotinamide adenine dinucleotide <=> formaldehyde + proton + Nicotinamide adenine dinucleotide - reduced  (cytosol)
2. Carboxylic Acid Dissociation
   carbon dioxide + Water <=> proton + Bicarbonate  (cytosol)
   Genes: 435591.18.peg.1809
Subsystem: Miscellaneous

1. aldehyde dehydrogenase (formaldehyde, NAD), EC 1.2.1.46
   formaldehyde + Water + Nicotinamide adenine dinucleotide => Formate + 2 proton + Nicotinamide adenine dinucleotide - reduced  (cytosol)
Subsystem: Methane metabolism

1. Alanyl Aminopeptidase (Cys-Gly), EC 3.4.11.1, 3.4.11.2, 3.4.11.23
   L-cysteinylglycine + Water => L-cysteine + Glycine  (cytosol)
   Genes: (435591.18.peg.2620 or 435591.18.peg.2125) or 435591.18.peg.1795 or 435591.18.peg.988 or 435591.18.peg.1795 or (435591.18.peg.3195 or 435591.18.peg.2398)
Subsystem: Glutathione metabolism

1. Aspartate 1-Decarboxylase, EC 4.1.1.11, 4.1.1.15
   L-aspartate(1-) + proton => beta-alanine + carbon dioxide  (cytosol)
   Genes: 435591.18.peg.209
Subsystem: beta-Alanine metabolism

1. 4-carboxymuconolactone decarboxylase, EC 4.1.1.44
   2-Carboxy-2,5-dihydro-5-oxofuran-2-acetate + proton => 5-Oxo-4,5-dihydrofuran-2-acetate + carbon dioxide  (cytosol)
   Genes: 435591.18.peg.715
Subsystem: Benzoate degradation

1. Glucose-1-Phosphate Thymidylyltransferase, EC 2.7.7.24
   dTTP + D-Glucose 1-phosphate + proton => dTDP-glucose(2-) + Diphosphate  (cytosol)
   Genes: 435591.18.peg.653
2. DTDPglucose 4, 6-Dehydratase, EC 4.2.1.46
   dTDP-glucose(2-) => dTDP-4-dehydro-6-deoxy-alpha-D-glucose(2-) + Water  (cytosol)
   Genes: 435591.18.peg.1867 or 435591.18.peg.1082 or 435591.18.peg.3905 or 435591.18.peg.3698 or 435591.18.peg.3688
Subsystem: Nucleotide sugar metabolism

1. glutamyl-tRNA reductase, EC 1.2.1.70
   L-Glutamyl-tRNA(Glu) + proton + Nicotinamide adenine dinucleotide phosphate - reduced => L-Glutamate 1-semialdehyde + Nicotinamide adenine dinucleotide phosphate + tRNA (Glu)  (cytosol)
2. Glutamyl-tRNA synthetase, EC 6.1.1, 6.1.1.17, 6.1.1.24
   ATP + L-glutamate(1-) + tRNA (Glu) => AMP + L-Glutamyl-tRNA(Glu) + Diphosphate  (cytosol)
   Genes: 435591.18.peg.2324
Subsystem: tRNA Charging

1. GTP Cyclohydrolase I, EC 3.5.4.16
   GTP + Water => 7,8-dihydroneopterin 3-triphosphate(4-) + Formate + proton  (cytosol)
   Genes: 435591.18.peg.2733
2. 6-Pyruvoyltetrahydropterin Synthase, EC 4.2.3.12
   7,8-dihydroneopterin 3-triphosphate(4-) => 6-pyruvoyl-5,6,7,8-tetrahydropterin + triphosphate(5-)  (cytosol)
   Genes: 435591.18.peg.1326
Subsystem: Tetrahydrobiopterin metabolism

1. Guanine Phosphoribosyltransferase, EC 2.4.2.22, 2.4.2.7, 2.4.2.8
   Guanine + 5-Phospho-alpha-D-ribose 1-diphosphate => GMP + Diphosphate  (cytosol)
   Genes: 435591.18.peg.1931
2. Hypoxanthine Phosphoribosyltransferase (Hypoxanthine), EC 2.4.2.8
   Hypoxanthine + 5-Phospho-alpha-D-ribose 1-diphosphate => IMP + Diphosphate  (cytosol)
   Genes: 435591.18.peg.1931
Subsystem: Nucleotide salvage pathway

1. Isopentenyl-Diphosphate D-Isomerase, EC 5.3.3.2
   Isopentenyl diphosphate <=> Dimethylallyl diphosphate  (cytosol)
   Genes: 435591.18.peg.2230
Subsystem: Squalene and cholesterol synthesis

1. Ammonia-forming cytochrome c nitrite reductase, periplasmic (Menaquinol)
   2 proton [extracellular space] + 3 Menaquinol 8 [cytosol] + Nitrite [extracellular space] => 2 Water [extracellular space] + 3 Menaquinone 8 [cytosol] + Ammonium [extracellular space]
   Genes: BDI_0108 and BDI_0109 and BDI_0110 and BDI_0111
Subsystem: Nitrogen metabolism

1. phosphonoacetaldehyde hydrolase
   Water + Phosphonoacetaldehyde => acetaldehyde + hydrogenphosphate  (cytosol)
   Genes: 435591.18.peg.2888
Subsystem: Aminophosphonate metabolism

1. NADPH protein-disulfide oxidoreductase
   Nicotinamide adenine dinucleotide phosphate + Protein dithiol <=> proton + Nicotinamide adenine dinucleotide phosphate - reduced + Protein disulfide  (cytosol)
   Genes: 435591.18.peg.3868
2. Peptide-methionine thioredoxin-disulfide S-oxidoreductase
   Water + Peptide-L-methionine + Oxidized thioredoxin <=> Peptide-L-methionine (R)-S-oxide + Reduced thioredoxin  (cytosol)
   Genes: 435591.18.peg.2069
Subsystem: Others

1. RE1944, EC 2.7.7.63, 6.3.1.20
   ATP + Lipoate <=> lipoyl-AMP(1-) + Diphosphate  (cytosol)
   Genes: 435591.18.peg.691
Subsystem: Lipoate metabolism

1. Sulfate adenyltransferase, EC 2.7.7.4
   ATP + GTP + Water + sulfate => 5-adenylyl sulfate(2-) + GDP + hydrogenphosphate + Diphosphate  (cytosol)
   Genes: 435591.18.peg.800 and 435591.18.peg.801
2. Thioredoxin reductase (EC 1.8.1.9)
   proton + Nicotinamide adenine dinucleotide phosphate - reduced + Oxidized thioredoxin <=> Nicotinamide adenine dinucleotide phosphate + Reduced thioredoxin  (cytosol)
   Genes: 435591.18.peg.398
Subsystem: Sulfur metabolism